# Mismatch repair - Helicobacter pylori F57
KEGG pathway hex03430
Organism: Helicobacter pylori F57 (Prokaryotes > Bacteria > Campylobacterota > Helicobacter)
The steps and any description are KEGG's general ones. This genome's genes are matched to them by orthology.
Class: Genetic Information Processing > Replication and repair

DNA mismatch repair (MMR) is a highly conserved biological pathway that plays a key role in maintaining genomic stability. MMR corrects DNA mismatches generated during DNA replication, thereby preventing mutations from becoming permanent in dividing cells. MMR also suppresses homologous recombination and was recently shown to play a role in DNA damage signaling. Defects in MMR are associated with genome-wide instability, predisposition to certain types of cancer including HNPCC, resistance to certain chemotherapeutic agents, and abnormalities in meiosis and sterility in mammalian systems. The Escherichia coli MMR pathway has been extensively studied and is well characterized. In E. coli, the mismatch-activated MutS-MutL-ATP complex licenses MutH to incise the nearest unmethylated GATC sequence. UvrD and an exonuclease generate a gap. This gap is filled by pol III and DNA ligase. The GATC sites are then methylated by Dam. Several human MMR proteins have been identified based on their homology to E. coli MMR proteins. These include human homologs of MutS and MutL. Although E. coli MutS and MutL proteins are homodimers, human MutS and MutL homologs are heterodimers. The role of hemimethylated dGATC sites as a signal for strand discrimination is not conserved from E. coli to human. Human MMR is presumed to be nick-directed in vivo, and is thought to discriminate daughter and template strands using a strand-specific nick.

Genes
* mutS (HPF57_0646): recombination and DNA strand exchange inhibitor protein [K07456]
* rep (HPF57_0921): rep helicase, single-stranded DNA-dependent ATPase [K03657; EC 5.6.2.4]
* rep (HPF57_1393): DNA helicase II [K03657; EC 5.6.2.4]
* xseA (HPF57_0277): exodeoxyribonuclease VII large subunit [K03601; EC 3.1.11.6]
* HPF57_1397: hypothetical protein [K03602; EC 3.1.11.6]
* recJ (HPF57_0398): single-stranded-DNA specific exonuclease [K07462; EC 3.1.-.-]
* ssb (HPF57_1204): single-strand DNA-binding protein [K03111]
* dnaE (HPF57_1375): DNA polymerase III subunit alpha [K02337; EC 2.7.7.7]
* dnaN (HPF57_0532): DNA polymerase III subunit beta [K02338; EC 2.7.7.7]
* dnaX (HPF57_0739): DNA polymerase III subunits gamma and tau [K02343; EC 2.7.7.7]
* HPF57_1206: DNA polymerase III subunit delta [K02340; EC 2.7.7.7]
* holB (HPF57_1190): DNA polymerase III subunit delta' [K02341; EC 2.7.7.7]
* dnaQ (HPF57_1463): DNA polymerase III subunit epsilon [K02342; EC 2.7.7.7]
* ligA (HPF57_0638): NAD-dependent DNA ligase LigA [K01972; EC 6.5.1.2]
* HPF57_0510: Type II adenine specific DNA methyltransferase [K06223; EC 2.1.1.72]
